One subsystem of Lreu_draft_3_add_metacyc (Lactobacillus_reuteri_MM41A_GEM), a genome-scale metabolic model of Limosilactobacillus reuteri: 3 reactions and 7 genes.
The model file names no subsystems; reactions are grouped by the subsystem or pathway that their identifiers have in BiGG, VMH, KEGG or MetaCyc, so a group may be only a fragment of its pathway.

1. 2-Oxogluterate dehydrogenase, EC 1.2.1.52, 1.2.4.2, 1.8.1.4, 2.3.1.61
   2-Oxoglutarate + Coenzyme A + Nicotinamide adenine dinucleotide -> CO2 + Nicotinamide adenine dinucleotide - reduced + Succinyl-CoA  (cytosol)
   Genes: MBLCLPDI_00716 and b0727_missing and b0726_missing

2. Succinate dehydrogenase, EC 1.3.5.1
   Flavin adenine dinucleotide oxidized + Succinate <-> Flavin adenine dinucleotide reduced + Fumarate  (cytosol)
   Genes: MBLCLPDI_00097

3. Fumarase, EC 4.2.1.2
   Fumarate + H2O <-> L-Malate  (cytosol)
   Genes: b4122_missing or b1612_missing or MBLCLPDI_01689

Genes: MBLCLPDI_00716, b0727_missing, b0726_missing, b4122_missing, b1612_missing, MBLCLPDI_01689, MBLCLPDI_00097

Subsystem: Citric Acid Cycle